Benzoate degradation in Bacteroides fragilis CL05T00C42
Subsystem of AGORA2 Bacteroides fragilis CL05T00C42, a genome-scale metabolic model of Bacteroides fragilis CL05T00C42, version 2.01. It holds 4 reactions and 4 genes.

reaction | equation | compartment | EC | gene rule | PMID
4-Carboxy-2-hydroxymuconate semialdehyde Hydrolase | 4-Carboxy-2-hydroxymuconate semialdehyde + H2O <=> 4-Carboxy-2-oxo-4-pentenoate + Formate + H+ | cytosol | - | HMPREF1079_RS03530 | -
4-carboxymuconolactone decarboxylase | 2-Carboxy-2,5-dihydro-5-oxofuran-2-acetate + H+ => 5-Oxo-4,5-dihydrofuran-2-acetate + CO2 | cytosol | 4.1.1.44 | HMPREF1079_RS20060 or WP_005803791.1 | -
4-hydroxy-3-polyprenylbenzoate carboxy-lyase | 2-Polyprenylphenol + CO2 <=> 4-Hydroxy-3-polyprenylbenzoate + H+ | cytosol | - | WP_032496705.1 | -
4-Oxalocrotonate decarboxylase | H2O + H+ + 4-Oxalocrotonate <=> 4-Hydroxy-2-oxopentanoate + CO2 | cytosol | - | WP_032496705.1 | -

Genes: HMPREF1079_RS03530, HMPREF1079_RS20060, WP_005803791.1, WP_032496705.1